Pathway: Pyrimidine metabolism - Ureaplasma parvum serovar 3 SV3F4
KEGG pathway upr00240
Organism: Ureaplasma parvum serovar 3 SV3F4 (Prokaryotes > Bacteria > Mycoplasmatota > Ureaplasma)
Genes are placed on KEGG's reference pathway by orthology. The organism may not use every step.
Only part of this genome's gene assignments is listed here.
Class: Metabolism > Nucleotide metabolism

Pyrimidine ribonucleotide biosynthesis, UMP => UDP/UTP,CDP/CTP (module M00052, partly present):
1) UMP <=> UDP. ATP + UMP <=> ADP + UDP (R00158, EC 2.7.4.22). Catalysed by uridylate kinase: UP3_c0222.
2) UDP <=> UTP. Reaction R00156.
3) UTP => CTP. ATP + UTP + Ammonia <=> ADP + Orthophosphate + CTP (R00571, EC 6.3.4.2). Catalysed by CTP synthase: UP3_c0450. Alternatively: ATP + UTP + L-Glutamine + H2O <=> ADP + Orthophosphate + CTP + L-Glutamate (R00573, EC 6.3.4.2). Catalysed by CTP synthase: UP3_c0450.
4) CTP <=> CDP. Reaction R00570.

Further reactions:
  dTMP => dTDP. ATP + dTMP <=> ADP + dTDP (R02094, EC 2.7.4.9). Catalysed by dTMP kinase: UP3_c0114.
  Uracil => UMP. UMP + Diphosphate <=> Uracil + 5-Phospho-alpha-D-ribose 1-diphosphate (R00966, EC 2.4.2.9). Catalysed by uracil phosphoribosyltransferase: UP3_c0023.
  UMP => Uridine. UMP + H2O <=> Uridine + Orthophosphate (R00963, EC 3.1.3.5). Catalysed by 2',3'-cyclic-nucleotide 2'-phosphodiesterase / 3'-nucleotidase / 5'-nucleotidase: UP3_c0081.
  Uridine => UMP. ATP + Uridine <=> ADP + UMP (R00964, EC 2.7.1.48). Catalysed by uridine kinase: UP3_c0405.
  Uridine => UMP. UTP + Uridine <=> UDP + UMP (R00967). Catalysed by uridine kinase: UP3_c0405.
  Uridine => UMP. GTP + Uridine <=> GDP + UMP (R00968, EC 2.7.1.48). Catalysed by uridine kinase: UP3_c0405.
  Uridine => UMP. ITP + Uridine <=> IDP + UMP (R00970). Catalysed by uridine kinase: UP3_c0405.
  Uridine => UMP. dGTP + Uridine <=> dGDP + UMP (R01880). Catalysed by uridine kinase: UP3_c0405.
  Uridine => UMP. dTTP + Uridine <=> dTDP + UMP (R02097). Catalysed by uridine kinase: UP3_c0405.
  Uridine => UMP. dCTP + Uridine <=> dCDP + UMP (R02327). Catalysed by uridine kinase: UP3_c0405.
  Uridine => UMP. dUTP + Uridine <=> dUDP + UMP (R02332). Catalysed by uridine kinase: UP3_c0405.
  dUMP => dUDP. ATP + dUMP <=> ADP + dUDP (R02098, EC 2.7.4.9). Catalysed by dTMP kinase: UP3_c0114.
  dUMP => Deoxyuridine. dUMP + H2O <=> Deoxyuridine + Orthophosphate (R02102, EC 3.1.3.5). Catalysed by 2',3'-cyclic-nucleotide 2'-phosphodiesterase / 3'-nucleotidase / 5'-nucleotidase: UP3_c0081.
  Deoxyuridine => dUMP. ATP + Deoxyuridine <=> ADP + dUMP (R02099, EC 2.7.1.21). Catalysed by thymidine kinase: UP3_c0143.
  Deoxyuridine <=> Uracil. Deoxyuridine + Orthophosphate <=> Uracil + 2-Deoxy-D-ribose 1-phosphate (R02484, EC 2.4.2.4). Catalysed by thymidine phosphorylase: UP3_c0366.
  dTMP => Thymidine. dTMP + H2O <=> Thymidine + Orthophosphate (R01569, EC 3.1.3.5). Catalysed by 2',3'-cyclic-nucleotide 2'-phosphodiesterase / 3'-nucleotidase / 5'-nucleotidase: UP3_c0081.
  Thymidine => dTMP. ATP + Thymidine <=> ADP + dTMP (R01567, EC 2.7.1.21). Catalysed by thymidine kinase: UP3_c0143.
  Thymidine <=> Thymine + 2-Deoxy-D-ribose 1-phosphate. Thymidine + Orthophosphate <=> Thymine + 2-Deoxy-D-ribose 1-phosphate (R01570, EC 2.4.2.4). Catalysed by thymidine phosphorylase: UP3_c0366.
  Cytidine => CMP. ATP + Cytidine <=> ADP + CMP (R00513, EC 2.7.1.48). Catalysed by uridine kinase: UP3_c0405.
  CMP => Cytidine. CMP + H2O <=> Cytidine + Orthophosphate (R00511, EC 3.1.3.5). Catalysed by 2',3'-cyclic-nucleotide 2'-phosphodiesterase / 3'-nucleotidase / 5'-nucleotidase: UP3_c0081.
  Cytidine => CMP. UTP + Cytidine <=> UDP + CMP (R00516). Catalysed by uridine kinase: UP3_c0405.
  CMP <=> CDP. ATP + CMP <=> ADP + CDP (R00512, EC 2.7.4.25). Catalysed by CMP/dCMP kinase: UP3_c0395.
  dCMP => Deoxycytidine. dCMP + H2O <=> Deoxycytidine + Orthophosphate (R01664, EC 3.1.3.5). Catalysed by 2',3'-cyclic-nucleotide 2'-phosphodiesterase / 3'-nucleotidase / 5'-nucleotidase: UP3_c0081.
  dCMP <=> dCDP. ATP + dCMP <=> ADP + dCDP (R01665, EC 2.7.4.25). Catalysed by CMP/dCMP kinase: UP3_c0395.
  Deoxycytidine => Deoxyuridine. Deoxycytidine + H2O <=> Deoxyuridine + Ammonia (R02485, EC 3.5.4.5). Catalysed by cytidine deaminase: UP3_c0205.
  Cytidine => CMP. GTP + Cytidine <=> GDP + CMP (R00517, EC 2.7.1.48). Catalysed by uridine kinase: UP3_c0405.
  Cytidine => CMP. dATP + Cytidine <=> dADP + CMP (R01548). Catalysed by uridine kinase: UP3_c0405.
  Cytidine => Uridine. Cytidine + H2O <=> Uridine + Ammonia (R01878, EC 3.5.4.5). Catalysed by cytidine deaminase: UP3_c0205.
  Cytidine => CMP. dGTP + Cytidine <=> dGDP + CMP (R02091). Catalysed by uridine kinase: UP3_c0405.
  Cytidine => CMP. dCTP + Cytidine <=> dCDP + CMP (R02371). Catalysed by uridine kinase: UP3_c0405.
  Cytidine => CMP. dUTP + Cytidine <=> dUDP + CMP (R02372). Catalysed by uridine kinase: UP3_c0405.
  2',3'-Cyclic UMP => 3'-UMP. 2',3'-Cyclic UMP + H2O <=> 3'-UMP (R03538, EC 3.1.4.16). Catalysed by 2',3'-cyclic-nucleotide 2'-phosphodiesterase / 3'-nucleotidase / 5'-nucleotidase: UP3_c0081; 2',3'-cyclic-nucleotide 2'-phosphodiesterase: UP3_c0236.
  3'-UMP => Uridine. 3'-UMP + H2O <=> Uridine + Orthophosphate (R01877, EC 3.1.3.6). Catalysed by 2',3'-cyclic-nucleotide 2'-phosphodiesterase / 3'-nucleotidase / 5'-nucleotidase: UP3_c0081.
  2',3'-Cyclic CMP => 3'-CMP. 2',3'-Cyclic CMP + H2O <=> 3'-CMP (R03929, EC 3.1.4.16). Catalysed by 2',3'-cyclic-nucleotide 2'-phosphodiesterase / 3'-nucleotidase / 5'-nucleotidase: UP3_c0081; 2',3'-cyclic-nucleotide 2'-phosphodiesterase: UP3_c0236.
  3'-CMP => Cytidine. 3'-CMP + H2O <=> Cytidine + Orthophosphate (R02370, EC 3.1.3.6). Catalysed by 2',3'-cyclic-nucleotide 2'-phosphodiesterase / 3'-nucleotidase / 5'-nucleotidase: UP3_c0081.
